A KEGG organism pathway
Organism: Pasteurella multocida ATCC 43137 (Prokaryotes > Bacteria > other Gammaproteobacteria > Pasteurella)
Projected from a reference pathway through KEGG orthologs, so not all of it need apply to this organism.

## Reaction sequence 1
1) ADP => dADP. dADP + Thioredoxin disulfide + H2O <=> Thioredoxin + ADP (R02017, EC 1.17.4.1). Catalysed by ribonucleoside-diphosphate reductase alpha chain: DR93_1547; ribonucleoside-diphosphate reductase beta chain: nrdB (DR93_1550).
2) dADP <=> dATP. ATP + dADP <=> ADP + dATP (R01137, EC 2.7.4.6). Catalysed by nucleoside-diphosphate kinase: DR93_941.
3) New starting compound: GDP => dGDP. dGDP + Thioredoxin disulfide + H2O <=> GDP + Thioredoxin (R02019, EC 1.17.4.1). Catalysed by ribonucleoside-diphosphate reductase alpha chain: DR93_1547; ribonucleoside-diphosphate reductase beta chain: nrdB.
4) dGDP <=> dGTP. ATP + dGDP <=> ADP + dGTP (R01857, EC 2.7.4.6). Catalysed by nucleoside-diphosphate kinase: DR93_941.
5) New starting compound: CDP => dCDP. dCDP + Thioredoxin disulfide + H2O <=> Thioredoxin + CDP (R02024, EC 1.17.4.1). Catalysed by ribonucleoside-diphosphate reductase alpha chain: DR93_1547; ribonucleoside-diphosphate reductase beta chain: nrdB.
6) dCDP <=> dCTP. ATP + dCDP <=> ADP + dCTP (R02326, EC 2.7.4.6). Catalysed by nucleoside-diphosphate kinase: DR93_941.
7) New starting compound: UDP <=> dUDP. dUDP + Thioredoxin disulfide + H2O <=> Thioredoxin + UDP (R02018, EC 1.17.4.1). Catalysed by ribonucleoside-diphosphate reductase alpha chain: DR93_1547; ribonucleoside-diphosphate reductase beta chain: nrdB.
8) dUDP <=> dUTP. ATP + dUDP <=> ADP + dUTP (R02331, EC 2.7.4.6). Catalysed by nucleoside-diphosphate kinase: DR93_941.

## Reaction sequence 2
1) UDP <=> dUDP. Reaction R02018 (DR93_1547, nrdB), as in step 7 of reaction sequence 1.
2) dUDP <=> dUTP. Reaction R02331 (DR93_941), as in step 8 of reaction sequence 1.
3) dUTP => dUMP. dUTP + H2O <=> dUMP + Diphosphate (R02100, EC 3.6.1.23). Catalysed by dUTP diphosphatase: dut (DR93_814).
4) dUMP => dTMP. dUMP + 5,10-Methylenetetrahydrofolate <=> Dihydrofolate + dTMP (R02101, EC 2.1.1.45). Catalysed by thymidylate synthase: thyA (DR93_1994).
5) dTMP => dTDP. ATP + dTMP <=> ADP + dTDP (R02094, EC 2.7.4.9). Catalysed by dTMP kinase: tmk (DR93_689).
6) dTDP <=> dTTP. ATP + dTDP <=> ADP + dTTP (R02093, EC 2.7.4.6). Catalysed by nucleoside-diphosphate kinase: DR93_941.

## Reaction sequence 3
1) IMP => Xanthosine 5'-phosphate. IMP + NAD+ + H2O <=> Xanthosine 5'-phosphate + NADH + H+ (R01130, EC 1.1.1.205). Catalysed by IMP dehydrogenase: guaB (DR93_1766).
2) Xanthosine 5'-phosphate => GMP. ATP + Xanthosine 5'-phosphate + Ammonia <=> AMP + Diphosphate + GMP (R01230, EC 6.3.5.2). Catalysed by GMP synthase (glutamine-hydrolysing): guaA (DR93_1768). Alternatively: ATP + Xanthosine 5'-phosphate + L-Glutamine + H2O <=> AMP + Diphosphate + GMP + L-Glutamate (R01231, EC 6.3.5.2). Catalysed by GMP synthase (glutamine-hydrolysing): guaA.
3) GMP <=> GDP. ATP + GMP <=> ADP + GDP (R00332, EC 2.7.4.8). Catalysed by guanylate kinase: gmk (DR93_1061).
4) GDP <=> GTP. ATP + GDP <=> ADP + GTP (R00330, EC 2.7.4.6). Catalysed by nucleoside-diphosphate kinase: DR93_941.

## Reaction sequence 4
1) UMP <=> UDP. ATP + UMP <=> ADP + UDP (R00158, EC 2.7.4.22). Catalysed by uridylate kinase: pyrH (DR93_2114).
2) UDP <=> UTP. ATP + UDP <=> ADP + UTP (R00156, EC 2.7.4.6). Catalysed by nucleoside-diphosphate kinase: DR93_941.
3) UTP => CTP. ATP + UTP + Ammonia <=> ADP + Orthophosphate + CTP (R00571, EC 6.3.4.2). Catalysed by CTP synthase: pyrG (DR93_63). Alternatively: ATP + UTP + L-Glutamine + H2O <=> ADP + Orthophosphate + CTP + L-Glutamate (R00573, EC 6.3.4.2). Catalysed by CTP synthase: pyrG.
4) CTP <=> CDP. ATP + CDP <=> ADP + CTP (R00570, EC 2.7.4.6). Catalysed by nucleoside-diphosphate kinase: DR93_941.

## Reaction sequence 5
1) IMP => N6-(1,2-Dicarboxyethyl)-AMP. GTP + IMP + L-Aspartate <=> GDP + Orthophosphate + N6-(1,2-Dicarboxyethyl)-AMP (R01135, EC 6.3.4.4). Catalysed by adenylosuccinate synthase: purA (DR93_1043).
2) N6-(1,2-Dicarboxyethyl)-AMP => AMP. N6-(1,2-Dicarboxyethyl)-AMP <=> Fumarate + AMP (R01083, EC 4.3.2.2). Catalysed by adenylosuccinate lyase: purB (DR93_84).
3) AMP <=> ADP. ATP + AMP <=> 2 ADP (R00127, EC 2.7.4.3). Catalysed by adenylate kinase: DR93_1778.
4) ADP <=> ATP. ATP + NDP <=> ADP + Nucleoside triphosphate (R00331, EC 2.7.4.6). Catalysed by nucleoside-diphosphate kinase: DR93_941.

## Reaction sequence 6 (genes listed for only part of it)
1) AMP => IMP. Reaction R00181. No gene is listed for this step.
2) IMP => Inosine. IMP + H2O <=> Inosine + Orthophosphate (R01126, EC 3.1.3.5, 3.1.3.-). Catalysed by 5'/3'-nucleotidase: surE (DR93_461); 5'-nucleotidase / UDP-sugar diphosphatase: ushA (DR93_774); GMP/IMP 5'-nucleotidase: DR93_389.
3) From the substrate of step 1: AMP => Adenosine. AMP + H2O <=> Adenosine + Orthophosphate (R00183, EC 3.1.3.5). Catalysed by 5'/3'-nucleotidase: surE; 5'-nucleotidase / UDP-sugar diphosphatase: ushA.
4) Adenosine => Inosine. Adenosine + H2O <=> Inosine + Ammonia (R01560, EC 3.5.4.4). Catalysed by purine-nucleoside/S-methyl-5'-thioadenosine phosphorylase / adenosine deaminase: DR93_643.
5) Inosine <=> Hypoxanthine. Inosine + Orthophosphate <=> Hypoxanthine + alpha-D-Ribose 1-phosphate (R01863, EC 2.4.2.1). Catalysed by purine-nucleoside phosphorylase: deoD (DR93_536); purine-nucleoside/S-methyl-5'-thioadenosine phosphorylase / adenosine deaminase: DR93_643.
6) Hypoxanthine => Xanthine. Reaction R01768 or R01769. No gene is listed for this step.
7) Xanthine => Urate. Reaction R02103 or R02107. No gene is listed for this step.

## Reaction sequence 7 (genes listed for only part of it)
1) GMP => Guanosine. GMP + H2O <=> Guanosine + Orthophosphate (R01227, EC 3.1.3.5, 3.1.3.-). Catalysed by 5'/3'-nucleotidase: surE; 5'-nucleotidase / UDP-sugar diphosphatase: ushA; GMP/IMP 5'-nucleotidase: DR93_389.
2) Guanosine <=> Guanine. Guanosine + Orthophosphate <=> Guanine + alpha-D-Ribose 1-phosphate (R02147, EC 2.4.2.1). Catalysed by purine-nucleoside phosphorylase: deoD; purine-nucleoside/S-methyl-5'-thioadenosine phosphorylase / adenosine deaminase: DR93_643.
3) Guanine => Xanthine. Reaction R01676. No gene is listed for this step.
4) Xanthine => Urate. Reaction R02103 or R02107. No gene is listed for this step.

## Further reactions
AMP => Adenine. AMP + H2O <=> Adenine + D-Ribose 5-phosphate (R00182, EC 3.2.2.4). Catalysed by pyrimidine/purine-5'-nucleotide nucleosidase: DR93_1255.
Adenine <=> AMP. AMP + Diphosphate <=> Adenine + 5-Phospho-alpha-D-ribose 1-diphosphate (R00190, EC 2.4.2.7). Catalysed by adenine phosphoribosyltransferase: apt (DR93_1137).
Hypoxanthine => IMP. IMP + Diphosphate <=> Hypoxanthine + 5-Phospho-alpha-D-ribose 1-diphosphate (R01132, EC 2.4.2.8). Catalysed by hypoxanthine phosphoribosyltransferase: hpt (DR93_1945).
dGTP => Deoxyguanosine. dGTP + H2O <=> Deoxyguanosine + Triphosphate (R01856, EC 3.1.5.1). Catalysed by dGTPase: dgt (DR93_1719).
dGMP => Deoxyguanosine. dGMP + H2O <=> Deoxyguanosine + Orthophosphate (R01968, EC 3.1.3.5, 3.1.3.89). Catalysed by 5'/3'-nucleotidase: surE; 5'-deoxynucleotidase: yfbR (DR93_1579); 5'-nucleotidase / UDP-sugar diphosphatase: ushA.
Deoxyguanosine <=> Guanine. Deoxyguanosine + Orthophosphate <=> Guanine + 2-Deoxy-D-ribose 1-phosphate (R01969, EC 2.4.2.1). Catalysed by purine-nucleoside phosphorylase: deoD.
Guanine => GMP. GMP + Diphosphate <=> Guanine + 5-Phospho-alpha-D-ribose 1-diphosphate (R01229, EC 2.4.2.22, 2.4.2.8). Catalysed by hypoxanthine phosphoribosyltransferase: hpt; xanthine phosphoribosyltransferase: gpt (DR93_202).
dGMP <=> dGDP. ATP + dGMP <=> ADP + dGDP (R02090, EC 2.7.4.8). Catalysed by guanylate kinase: gmk.
CMP => Cytosine. CMP + H2O <=> Cytosine + D-Ribose 5-phosphate (R00510, EC 3.2.2.10). Catalysed by pyrimidine/purine-5'-nucleotide nucleosidase: DR93_1255.
Cytosine => Uracil. Cytosine + H2O <=> Uracil + Ammonia (R00974, EC 3.5.4.1). Catalysed by cytosine/creatinine deaminase: codA (DR93_1344).
Uracil => UMP. UMP + Diphosphate <=> Uracil + 5-Phospho-alpha-D-ribose 1-diphosphate (R00966, EC 2.4.2.9). Catalysed by uracil phosphoribosyltransferase: upp (DR93_2060); pyrimidine operon attenuation protein / uracil phosphoribosyltransferase: DR93_759.
UMP => Uridine. UMP + H2O <=> Uridine + Orthophosphate (R00963, EC 3.1.3.5, 3.1.3.-). Catalysed by 5'/3'-nucleotidase: surE; pyrimidine 5'-nucleotidase: yjjG (DR93_54); 5'-nucleotidase / UDP-sugar diphosphatase: ushA.
Uridine => UMP. ATP + Uridine <=> ADP + UMP (R00964, EC 2.7.1.48). Catalysed by uridine kinase: udk (DR93_1027).
UMP => Uracil. UMP + H2O <=> Uracil + D-Ribose 5-phosphate (R12955, EC 3.2.2.10). Catalysed by pyrimidine/purine-5'-nucleotide nucleosidase: DR93_1255.
Uridine => UMP. GTP + Uridine <=> GDP + UMP (R00968, EC 2.7.1.48). Catalysed by uridine kinase: udk.
Uridine => Uracil. Uridine + H2O <=> Uracil + D-Ribose (R01080, EC 3.2.2.3). Catalysed by inosine/uridine nucleosidase: iunh (DR93_173).
Uridine <=> Uracil. Uridine + Orthophosphate <=> Uracil + alpha-D-Ribose 1-phosphate (R01876, EC 2.4.2.3). Catalysed by uridine phosphorylase: udp (DR93_421).
CMP => Cytidine. CMP + H2O <=> Cytidine + Orthophosphate (R00511, EC 3.1.3.5, 3.1.3.-). Catalysed by 5'/3'-nucleotidase: surE; pyrimidine 5'-nucleotidase: yjjG; 5'-nucleotidase / UDP-sugar diphosphatase: ushA.
Cytidine => CMP. ATP + Cytidine <=> ADP + CMP (R00513, EC 2.7.1.48). Catalysed by uridine kinase: udk.
CMP <=> CDP. ATP + CMP <=> ADP + CDP (R00512, EC 2.7.4.25). Catalysed by CMP/dCMP kinase: cmk (DR93_1642).
Cytidine => CMP. GTP + Cytidine <=> GDP + CMP (R00517, EC 2.7.1.48). Catalysed by uridine kinase: udk.
Cytidine => Uridine. Cytidine + H2O <=> Uridine + Ammonia (R01878, EC 3.5.4.5). Catalysed by cytidine deaminase: cdd (DR93_1801).
dUMP => dUDP. ATP + dUMP <=> ADP + dUDP (R02098, EC 2.7.4.9). Catalysed by dTMP kinase: tmk.
dUMP => Deoxyuridine. dUMP + H2O <=> Deoxyuridine + Orthophosphate (R02102, EC 3.1.3.5, 3.1.3.89, 3.1.3.-). Catalysed by 5'/3'-nucleotidase: surE; 5'-deoxynucleotidase: yfbR; pyrimidine 5'-nucleotidase: yjjG; 5'-nucleotidase / UDP-sugar diphosphatase: ushA.
Deoxyuridine => dUMP. ATP + Deoxyuridine <=> ADP + dUMP (R02099, EC 2.7.1.21). Catalysed by thymidine kinase: DR93_730.
dCMP => Deoxycytidine. dCMP + H2O <=> Deoxycytidine + Orthophosphate (R01664, EC 3.1.3.5, 3.1.3.89, 3.1.3.-). Catalysed by 5'/3'-nucleotidase: surE; 5'-deoxynucleotidase: yfbR; pyrimidine 5'-nucleotidase: yjjG; 5'-nucleotidase / UDP-sugar diphosphatase: ushA.
dCMP <=> dCDP. ATP + dCMP <=> ADP + dCDP (R01665, EC 2.7.4.25). Catalysed by CMP/dCMP kinase: cmk.
Deoxycytidine => Deoxyuridine. Deoxycytidine + H2O <=> Deoxyuridine + Ammonia (R02485, EC 3.5.4.5). Catalysed by cytidine deaminase: cdd.
dCTP => dUTP. dCTP + H2O <=> dUTP + Ammonia (R02325, EC 3.5.4.13). Catalysed by dCTP deaminase: dcd (DR93_1028).
dTMP => Thymidine. dTMP + H2O <=> Thymidine + Orthophosphate (R01569, EC 3.1.3.5, 3.1.3.89, 3.1.3.-). Catalysed by 5'/3'-nucleotidase: surE; 5'-deoxynucleotidase: yfbR; pyrimidine 5'-nucleotidase: yjjG; 5'-nucleotidase / UDP-sugar diphosphatase: ushA.
Thymidine => dTMP. ATP + Thymidine <=> ADP + dTMP (R01567, EC 2.7.1.21). Catalysed by thymidine kinase: DR93_730.
dTMP => Thymine. dTMP + H2O <=> Thymine + 2-Deoxy-D-ribose 1-phosphate (R12956, EC 3.2.2.10). Catalysed by pyrimidine/purine-5'-nucleotide nucleosidase: DR93_1255.
dTTP => dTMP. dTTP + H2O <=> dTMP + Diphosphate (R11323, EC 3.6.1.9, 3.6.1.-). Catalysed by nucleoside triphosphate diphosphatase: DR93_529; nucleoside triphosphate pyrophosphatase: maf (DR93_512).
Inosine => Hypoxanthine. Inosine + H2O <=> Hypoxanthine + D-Ribose (R01770, EC 3.2.2.2). Catalysed by inosine/uridine nucleosidase: iunh.
Adenosine <=> Adenine. Adenosine + Orthophosphate <=> Adenine + alpha-D-Ribose 1-phosphate (R01561, EC 2.4.2.1). Catalysed by purine-nucleoside phosphorylase: deoD; purine-nucleoside/S-methyl-5'-thioadenosine phosphorylase / adenosine deaminase: DR93_643.
Xanthine => Xanthosine 5'-phosphate. Xanthosine 5'-phosphate + Diphosphate <=> Xanthine + 5-Phospho-alpha-D-ribose 1-diphosphate (R02142, EC 2.4.2.22, 2.4.2.8). Catalysed by hypoxanthine phosphoribosyltransferase: hpt; xanthine phosphoribosyltransferase: gpt.
Xanthosine 5'-phosphate => Xanthosine. Xanthosine 5'-phosphate + H2O <=> Xanthosine + Orthophosphate (R02719, EC 3.1.3.5). Catalysed by 5'/3'-nucleotidase: surE; 5'-nucleotidase / UDP-sugar diphosphatase: ushA.
Xanthosine <=> Xanthine. Xanthosine + Orthophosphate <=> Xanthine + alpha-D-Ribose 1-phosphate (R02297, EC 2.4.2.1). Catalysed by purine-nucleoside phosphorylase: deoD.
ATP => AMP. ATP + H2O <=> AMP + Diphosphate (R00087, EC 3.6.1.9). Catalysed by nucleoside triphosphate diphosphatase: DR93_529.
ATP => dATP. ATP + Formate <=> dATP + CO2 + H2O (R11634, EC 1.1.98.6). Catalysed by ribonucleoside-triphosphate reductase (formate): nrdD (DR93_1041).
GTP => GMP. GTP + H2O <=> GMP + Diphosphate (R00426, EC 3.6.1.9). Catalysed by nucleoside triphosphate diphosphatase: DR93_529.
GTP => dGTP. GTP + Formate <=> dGTP + CO2 + H2O (R11633, EC 1.1.98.6). Catalysed by ribonucleoside-triphosphate reductase (formate): nrdD.
UTP => UMP. UTP + H2O <=> UMP + Diphosphate (R00662, EC 3.6.1.9, 3.6.1.-). Catalysed by nucleoside triphosphate diphosphatase: DR93_529; nucleoside triphosphate pyrophosphatase: maf.
UTP => dUTP. UTP + Formate <=> dUTP + CO2 + H2O (R11635, EC 1.1.98.6). Catalysed by ribonucleoside-triphosphate reductase (formate): nrdD.
CTP => CMP. CTP + H2O <=> CMP + Diphosphate (R00515, EC 3.6.1.9, 3.6.1.-). Catalysed by nucleoside triphosphate diphosphatase: DR93_529; nucleoside triphosphate pyrophosphatase: maf.
CTP => dCTP. CTP + Formate <=> dCTP + CO2 + H2O (R11636, EC 1.1.98.6). Catalysed by ribonucleoside-triphosphate reductase (formate): nrdD.
XTP => Xanthosine 5'-phosphate. XTP + H2O <=> Xanthosine 5'-phosphate + Diphosphate (R02720, EC 3.6.1.66). Catalysed by XTP/dITP diphosphohydrolase: rdgB (DR93_696).
dIDP <=> dITP. ATP + dIDP <=> ADP + dITP (R03530, EC 2.7.4.6). Catalysed by nucleoside-diphosphate kinase: DR93_941.
dITP => 2'-Deoxyinosine 5'-phosphate. dITP + H2O <=> 2'-Deoxyinosine 5'-phosphate + Diphosphate (R03531, EC 3.6.1.66). Catalysed by XTP/dITP diphosphohydrolase: rdgB.
2'-Deoxyinosine 5'-phosphate => Deoxyinosine. 2'-Deoxyinosine 5'-phosphate + H2O <=> Deoxyinosine + Orthophosphate (R12958, EC 3.1.3.5, 3.1.3.89). Catalysed by 5'/3'-nucleotidase: surE; 5'-deoxynucleotidase: yfbR; 5'-nucleotidase / UDP-sugar diphosphatase: ushA.
Deoxyinosine <=> Hypoxanthine. Deoxyinosine + Orthophosphate <=> Hypoxanthine + 2-Deoxy-D-ribose 1-phosphate (R02748, EC 2.4.2.1). Catalysed by purine-nucleoside phosphorylase: deoD.
IDP <=> ITP. ATP + IDP <=> ADP + ITP (R00722, EC 2.7.4.6). Catalysed by nucleoside-diphosphate kinase: DR93_941.
dAMP <=> dADP. ATP + dAMP <=> ADP + dADP (R01547, EC 2.7.4.3). Catalysed by adenylate kinase: DR93_1778.
dAMP => Deoxyadenosine. dAMP + H2O <=> Deoxyadenosine + Orthophosphate (R02088, EC 3.1.3.5, 3.1.3.89). Catalysed by 5'/3'-nucleotidase: surE; 5'-deoxynucleotidase: yfbR; 5'-nucleotidase / UDP-sugar diphosphatase: ushA.
Deoxyadenosine <=> Adenine. Deoxyadenosine + Orthophosphate <=> Adenine + 2-Deoxy-D-ribose 1-phosphate (R02557, EC 2.4.2.1). Catalysed by purine-nucleoside phosphorylase: deoD.

Name of this pathway: Nucleotide metabolism - Pasteurella multocida ATCC 43137
KEGG pathway pmul01232
Class: Pathway map

## Modules complete in this genome
Adenine ribonucleotide biosynthesis, IMP => ADP,ATP (M00049)
Guanine ribonucleotide biosynthesis, IMP => GDP,GTP (M00050)
Pyrimidine ribonucleotide biosynthesis, UMP => UDP/UTP,CDP/CTP (M00052)
Deoxyribonucleotide biosynthesis, ADP/GDP/CDP/UDP => dATP/dGTP/dCTP/dUTP (M00053)
Pyrimidine deoxyribonucleotide biosynthesis, UDP => dTTP (M00938)
